One subsystem of Path2Models BMID000000141521, a genome-scale metabolic model of Bacillus subtilis subsp. spizizenii (strain TU-B-10): 19 reactions and 21 genes.
The model assigns no subsystems; reactions are grouped by the KEGG pathway of their KEGG reaction, so a group may be only a fragment of its pathway. Arrows are two-way because the pipeline did not curate directions.

reaction | equation | compartment | EC | gene rule | PMID
D-fructose-1,6-bisphosphate D-glyceraldehyde-3-phosphate-lyase (glycerone-phosphate-forming) | D-fructofuranose 1,6-bisphosphate(4-) <-> D-glyceraldehyde 3-phosphate + glycerone phosphate | intracellular | 4.1.2.13 | GYO_RS41045 [GYO_4090] | -
D-glyceraldehyde-3-phosphate aldose-ketose-isomerase | glycerone phosphate <-> D-glyceraldehyde 3-phosphate | intracellular | 5.3.1.1 | tpiA [GYO_3715] | -
D-Fructose 1-phosphate D-glyceraldehyde-3-phosphate-lyase | D-glyceraldehyde + glycerone phosphate <-> D-fructofuranose 1-phosphate(2-) | intracellular | 4.1.2.13 | GYO_RS41045 [GYO_4090] | -
Protein-N(pai)-phosphohistidine:sugar N(pai)-phosphotransferase | 2 H(+) + Protein histidine + D-fructofuranose 1-phosphate(2-) <-> beta-D-fructofuranose + Protein N(pi)-phospho-L-histidine | intracellular | 2.7.1.69 | manP [GYO_1504] or GYO_RS30130 [GYO_1776] | -
Protein-N(pai)-phosphohistidine:sugar N(pai)-phosphotransferase | 2 H(+) + Protein histidine + D-sorbitol-6-phosphate <-> D-mannitol + Protein N(pi)-phospho-L-histidine | intracellular | 2.7.1.69 | GYO_RS24585 [GYO_0615] or GYO_RS24590 [GYO_0616] | -
Protein-N(pai)-phosphohistidine:sugar N(pai)-phosphotransferase | 2 H(+) + D-mannopyranose 6-phosphate(2-) + Protein histidine <-> D-mannopyranose + Protein N(pi)-phospho-L-histidine | intracellular | 2.7.1.69 | levG [GYO_2938] or levF [GYO_2939] | -
ATP:D-mannose 6-phosphotransferase | H(+) + D-mannopyranose 6-phosphate(2-) + ADP <-> D-mannopyranose + ATP | intracellular | 2.7.1.1, 2.7.1.7 | levG [GYO_2938] or levF [GYO_2939] | -
D-Glucitol:NAD+ 2-oxidoreductase | H(+) + NADH(2-) + beta-D-fructofuranose <-> D-glucitol + NAD(+) | intracellular | 1.1.1.12, 1.1.1.14, 1.1.1.15, 1.1.1.9 | gutB [GYO_0871] | -
D-Mannitol-1-phosphate:NAD+ 5-oxidoreductase | H(+) + NADH(2-) + beta-D-fructofuranose 6-phosphate(2-) <-> NAD(+) + D-sorbitol-6-phosphate | intracellular | 1.1.1.140, 1.1.1.17 | GYO_RS24595 [GYO_0617] | -
alpha-D-Glucose aldose-ketose-isomerase | alpha-D-glucose <-> beta-D-fructofuranose | intracellular | 5.3.1.5 | xylA [GYO_2114] | -
ATP:D-fructose 6-phosphotransferase | H(+) + ADP + beta-D-fructofuranose 6-phosphate(2-) <-> beta-D-fructofuranose + ATP | intracellular | 2.7.1.1, 2.7.1.4 | GYO_RS25650 [GYO_0844] or GYO_RS25800 [GYO_0873] or GYO_RS32535 [GYO_2293] | -
ATP:D-fructose 1-phosphotransferase | H(+) + ADP + D-fructofuranose 1-phosphate(2-) <-> beta-D-fructofuranose + ATP | intracellular | 2.7.1.3 | manP [GYO_1504] or GYO_RS30130 [GYO_1776] | -
ATP:D-fructose-1-phosphate 6-phosphotransferase | H(+) + D-fructofuranose 1,6-bisphosphate(4-) + ADP <-> ATP + D-fructofuranose 1-phosphate(2-) | intracellular | 2.7.1.56 | pfkB [GYO_1775] | -
ATP:D-fructose-6-phosphate 1-phosphotransferase | H(+) + D-fructofuranose 1,6-bisphosphate(4-) + ADP <-> ATP + beta-D-fructofuranose 6-phosphate(2-) | intracellular | 2.7.1.11 | pfkA [GYO_3172] or glpX [GYO_4086] or fbp [GYO_4427] | -
D-Fructose-1,6-bisphosphate 1-phosphohydrolase | H2O + D-fructofuranose 1,6-bisphosphate(4-) <-> beta-D-fructofuranose 6-phosphate(2-) + phosphate | intracellular | 3.1.3.11 | glpX [GYO_4086] or fbp [GYO_4427] or pfkA [GYO_3172] | -
D-mannose-6-phosphate aldose-ketose-isomerase | beta-D-fructofuranose 6-phosphate(2-) <-> D-mannopyranose 6-phosphate(2-) | intracellular | 5.3.1.8 | manA [GYO_0845] or manA [GYO_1505] or manA [GYO_3938] | -
diphosphate:D-fructose-6-phosphate 1-phosphotransferase | H(+) + D-fructofuranose 1,6-bisphosphate(4-) + phosphate <-> diphosphate(3-) + beta-D-fructofuranose 6-phosphate(2-) | intracellular | 2.7.1.90 | pfkA [GYO_3172] or glpX [GYO_4086] or fbp [GYO_4427] | -
ATP:L-rhamnulose 1-phosphotransferase | H(+) + L-rhamnulose 1-phosphate(2-) + ADP <-> L-rhamnulose + ATP | intracellular | 2.7.1.5 | rhaB [GYO_3403] | -
L-Rhamnose ketol-isomerase | L-rhamnulose <-> L-rhamnopyranose | intracellular | 5.3.1.14 | rhaA [GYO_3401] | -

Subsystem: Fructose and mannose metabolism